One subsystem of model_1 (rafaefarrukh/BSc_Thesis), a genome-scale metabolic model of an organism or community that the file does not name: 4 reactions and 3 genes.
The model file names no subsystems; reactions are grouped by the subsystem or pathway that their identifiers have in BiGG, VMH, KEGG or MetaCyc, so a group may be only a fragment of its pathway.

1. DCMP deaminase, EC 3.5.4.12
   DCMP + H2O + H+ -> DUMP + Ammonium  (cytosol)
   Genes: BHNFPM_03004

2. Pyrimidine-nucleoside phosphorylase (cytosine), EC 2.4.2.2
   Cytosine + Alpha-D-Ribose 1-phosphate <-> Cytidine + Phosphate  (cytosol)
   Genes: BHNFPM_02780

3. ITP:cytidine 5'-phosphotransferase, EC 2.7.1.48
   Cytidine + ITP -> CMP + H+ + IDP  (cytosol)
   Genes: BHNFPM_03035

4. Uridine kinase (ITP:Uridine), EC 2.7.1.48
   ITP + Uridine -> H+ + IDP + UMP  (cytosol)
   Genes: BHNFPM_03035

Genes: BHNFPM_03004, BHNFPM_03035, BHNFPM_02780

Subsystem: Pyrimidine metabolism